NAD metabolism in Lactobacillus delbrueckii subsp bulgaricus 2038
Subsystem of AGORA2 Lactobacillus delbrueckii subsp bulgaricus 2038, a genome-scale metabolic model of Lactobacillus delbrueckii subsp bulgaricus 2038, version 2.01. It holds 11 reactions and 11 genes.
Reactions are grouped by the subsystem they have in other AGORA2 strains.

reaction | equation | compartment | EC | gene rule | PMID
NADK: NAD Kinase | ATP + Nicotinamide adenine dinucleotide -> ADP + proton + Nicotinamide adenine dinucleotide phosphate | cytoplasm | 2.7.1.23 | WP_014564696.1 or LBU_RS02475 | -
NADK2: NAD kinase (dTTP) | dTTP + Nicotinamide adenine dinucleotide -> dTDP + proton + Nicotinamide adenine dinucleotide phosphate | cytoplasm | 2.7.1.23 | WP_014564696.1 or LBU_RS02475 | -
NMNAT: nicotinamide-nucleotide adenylyltransferase | ATP + proton + NMN -> Nicotinamide adenine dinucleotide + Diphosphate | cytoplasm | 2.7.7.1, 2.7.7.18 | LBU_RS06830 | -
NMNPH: NMN phosphatase | ADP + proton + NMN -> ATP + N-Ribosylnicotinamide | cytoplasm | 3.1.3.2 | LBU_RS06030 | -
NNAM: nicotinamidase | Water + Nicotinamide -> Nicotinate + Ammonium | cytoplasm | 3.5.1.19 | LBU_RS01285 | -
NAPRT: NAPRTase | proton + Nicotinate + 5-Phospho-alpha-D-ribose 1-diphosphate -> Nicotinate D-ribonucleotide + Diphosphate | cytoplasm | 2.4.2.11 | LBU_RS01275 or WP_011677997.1 | -
NNATr: Nicotinate-Nucleotide Adenylyltransferase | ATP + proton + Nicotinate D-ribonucleotide -> Deamino-NAD+ + Diphosphate | cytoplasm | 2.7.7.1, 2.7.7.18 | 353496.3.1405.peg | -
NADS1: NAD synthase (nh3) | ATP + Deamino-NAD+ + Ammonium -> AMP + proton + Nicotinamide adenine dinucleotide + Diphosphate | cytoplasm | 6.3.1.5, 6.3.5.1 | 353496.3.418.peg | -
NADS2: NAD Synthase (Glutamine-Hydrolysing) | ATP + Deamino-NAD+ + L-glutamine + Water -> AMP + L-glutamate + proton + Nicotinamide adenine dinucleotide + Diphosphate | cytoplasm | 6.3.5.1 | WP_003615547.1 | -
NNDMBRT: Nicotinate-nucleotide dimethylbenzimidazole phosphoribosyltransferase | 5,6-Dimethylbenzimidazole + Nicotinate D-ribonucleotide -> N1-(5-Phospho-alpha-D-ribosyl)-5,6-dimethylbenzimidazole + proton + Nicotinate | cytoplasm | 2.4.2.21 | - | -
NT5C: Nicotinate D-Ribonucleotide Phosphohydrolase | Water + Nicotinate D-ribonucleotide -> Nicotinate D-ribonucleoside + hydrogenphosphate | cytoplasm | 3.1.3.-, 3.1.3.5 | LBU_RS06270 | -

Genes: WP_014564696.1, LBU_RS02475, 353496.3.418.peg, WP_003615547.1, LBU_RS01275, WP_011677997.1, LBU_RS06830, LBU_RS06030, LBU_RS01285, 353496.3.1405.peg, LBU_RS06270